Reactions with no subsystem in an organism or community that the file does not name (part 395 of 494)
Subsystem of ME_matrix_GlcAer_WT (opencobra/cobratoolbox), a genome-scale metabolic model of an organism or community that the file does not name. It holds 61636 reactions.

- GTP C10H12N5O14P3 + 2 H2O + tl_term_b0243_1_rib_cplx2 -> EF-G.GDP + EF-Tu.GDP + RF2_mono_inact + RF3_mono.GDP_inact + Rrf_mono_inact + ala1_tRNA + b0243 [aa] + b0243_mRNA_2 + GDP C10H12N5O11P2 + 3 H+ + 3 Phosphate + rib_70. tl_term_b0243_1_rib_RF2_2, no gene assigned.
- 24 RF1_mono + 24 RF3_mono.GDP + 24 Rrf_mono + rib_70_elo2_b0243_24_cplx <-> tl_term_b0243_24_rib_cplx. tl_term_b0243_24_rib1, no gene assigned.
- 24 GTP C10H12N5O14P3 + 48 H2O + tl_term_b0243_24_rib_cplx -> 24 EF-G.GDP + 24 EF-Tu.GDP + 24 RF1_mono_inact + 24 RF3_mono.GDP_inact + 24 Rrf_mono_inact + 24 ala1_tRNA + 24 b0243 [aa] + b0243_mRNA_2 + 24 GDP C10H12N5O11P2 + 72 H+ + 72 Phosphate + 24 rib_70. tl_term_b0243_24_rib2, no gene assigned.
- 24 RF2_mono + 24 RF3_mono.GDP + 24 Rrf_mono + rib_70_elo2_b0243_24_cplx <-> tl_term_b0243_24_rib_cplx2. tl_term_b0243_24_rib_RF2_1, no gene assigned.
- 24 GTP C10H12N5O14P3 + 48 H2O + tl_term_b0243_24_rib_cplx2 -> 24 EF-G.GDP + 24 EF-Tu.GDP + 24 RF2_mono_inact + 24 RF3_mono.GDP_inact + 24 Rrf_mono_inact + 24 ala1_tRNA + 24 b0243 [aa] + b0243_mRNA_2 + 24 GDP C10H12N5O11P2 + 72 H+ + 72 Phosphate + 24 rib_70. tl_term_b0243_24_rib_RF2_2, no gene assigned.
- 13 RF1_mono + 13 RF3_mono.GDP + 13 Rrf_mono + rib_70_elo2_b0260_13_cplx <-> tl_term_b0260_13_rib_cplx. tl_term_b0260_13_rib1, no gene assigned.
- 13 GTP C10H12N5O14P3 + 26 H2O + tl_term_b0260_13_rib_cplx -> 13 EF-G.GDP + 13 EF-Tu.GDP + 13 RF1_mono_inact + 13 RF3_mono.GDP_inact + 13 Rrf_mono_inact + 13 b0260 [aa] + b0260_mRNA_2 + 13 GDP C10H12N5O11P2 + 13 glu1_tRNA + 39 H+ + 39 Phosphate + 13 rib_70. tl_term_b0260_13_rib2, no gene assigned.
- b0260_mRNA_2 -> b0260_mRNA_1 + b0260_min_slack + b0260_max_slack. b0260_CONV2, no gene assigned.
- 13 RF2_mono + 13 RF3_mono.GDP + 13 Rrf_mono + rib_70_elo2_b0260_13_cplx <-> tl_term_b0260_13_rib_cplx2. tl_term_b0260_13_rib_RF2_1, no gene assigned.
- 13 GTP C10H12N5O14P3 + 26 H2O + tl_term_b0260_13_rib_cplx2 -> 13 EF-G.GDP + 13 EF-Tu.GDP + 13 RF2_mono_inact + 13 RF3_mono.GDP_inact + 13 Rrf_mono_inact + 13 b0260 [aa] + b0260_mRNA_2 + 13 GDP C10H12N5O11P2 + 13 glu1_tRNA + 39 H+ + 39 Phosphate + 13 rib_70. tl_term_b0260_13_rib_RF2_2, no gene assigned.
- RF1_mono + RF3_mono.GDP + Rrf_mono + rib_70_elo2_b0260_1_cplx <-> tl_term_b0260_1_rib_cplx. tl_term_b0260_1_rib1, no gene assigned.
- GTP C10H12N5O14P3 + 2 H2O + tl_term_b0260_1_rib_cplx -> EF-G.GDP + EF-Tu.GDP + RF1_mono_inact + RF3_mono.GDP_inact + Rrf_mono_inact + b0260 [aa] + b0260_mRNA_2 + GDP C10H12N5O11P2 + glu1_tRNA + 3 H+ + 3 Phosphate + rib_70. tl_term_b0260_1_rib2, no gene assigned.
- RF2_mono + RF3_mono.GDP + Rrf_mono + rib_70_elo2_b0260_1_cplx <-> tl_term_b0260_1_rib_cplx2. tl_term_b0260_1_rib_RF2_1, no gene assigned.
- GTP C10H12N5O14P3 + 2 H2O + tl_term_b0260_1_rib_cplx2 -> EF-G.GDP + EF-Tu.GDP + RF2_mono_inact + RF3_mono.GDP_inact + Rrf_mono_inact + b0260 [aa] + b0260_mRNA_2 + GDP C10H12N5O11P2 + glu1_tRNA + 3 H+ + 3 Phosphate + rib_70. tl_term_b0260_1_rib_RF2_2, no gene assigned.
- 27 RF1_mono + 27 RF3_mono.GDP + 27 Rrf_mono + rib_70_elo2_b0260_27_cplx <-> tl_term_b0260_27_rib_cplx. tl_term_b0260_27_rib1, no gene assigned.
- 27 GTP C10H12N5O14P3 + 54 H2O + tl_term_b0260_27_rib_cplx -> 27 EF-G.GDP + 27 EF-Tu.GDP + 27 RF1_mono_inact + 27 RF3_mono.GDP_inact + 27 Rrf_mono_inact + 27 b0260 [aa] + b0260_mRNA_2 + 27 GDP C10H12N5O11P2 + 27 glu1_tRNA + 81 H+ + 81 Phosphate + 27 rib_70. tl_term_b0260_27_rib2, no gene assigned.
- 27 RF2_mono + 27 RF3_mono.GDP + 27 Rrf_mono + rib_70_elo2_b0260_27_cplx <-> tl_term_b0260_27_rib_cplx2. tl_term_b0260_27_rib_RF2_1, no gene assigned.
- 27 GTP C10H12N5O14P3 + 54 H2O + tl_term_b0260_27_rib_cplx2 -> 27 EF-G.GDP + 27 EF-Tu.GDP + 27 RF2_mono_inact + 27 RF3_mono.GDP_inact + 27 Rrf_mono_inact + 27 b0260 [aa] + b0260_mRNA_2 + 27 GDP C10H12N5O11P2 + 27 glu1_tRNA + 81 H+ + 81 Phosphate + 27 rib_70. tl_term_b0260_27_rib_RF2_2, no gene assigned.
- 18 RF1_mono + 18 RF3_mono.GDP + 18 Rrf_mono + rib_70_elo2_b0261_18_cplx <-> tl_term_b0261_18_rib_cplx. tl_term_b0261_18_rib1, no gene assigned.
- 18 GTP C10H12N5O14P3 + 36 H2O + tl_term_b0261_18_rib_cplx -> 18 EF-G.GDP + 18 EF-Tu.GDP + 18 RF1_mono_inact + 18 RF3_mono.GDP_inact + 18 Rrf_mono_inact + 18 b0261 [aa] + b0261_mRNA_2 + 18 GDP C10H12N5O11P2 + 54 H+ + 54 Phosphate + 18 rib_70 + 18 serV_tRNA. tl_term_b0261_18_rib2, no gene assigned.
- b0261_mRNA_2 -> b0261_mRNA_1 + b0261_min_slack + b0261_max_slack. b0261_CONV2, no gene assigned.
- RF1_mono + RF3_mono.GDP + Rrf_mono + rib_70_elo2_b0261_1_cplx <-> tl_term_b0261_1_rib_cplx. tl_term_b0261_1_rib1, no gene assigned.
- GTP C10H12N5O14P3 + 2 H2O + tl_term_b0261_1_rib_cplx -> EF-G.GDP + EF-Tu.GDP + RF1_mono_inact + RF3_mono.GDP_inact + Rrf_mono_inact + b0261 [aa] + b0261_mRNA_2 + GDP C10H12N5O11P2 + 3 H+ + 3 Phosphate + rib_70 + serV_tRNA. tl_term_b0261_1_rib2, no gene assigned.
- 9 RF1_mono + 9 RF3_mono.GDP + 9 Rrf_mono + rib_70_elo2_b0261_9_cplx <-> tl_term_b0261_9_rib_cplx. tl_term_b0261_9_rib1, no gene assigned.
- 9 GTP C10H12N5O14P3 + 18 H2O + tl_term_b0261_9_rib_cplx -> 9 EF-G.GDP + 9 EF-Tu.GDP + 9 RF1_mono_inact + 9 RF3_mono.GDP_inact + 9 Rrf_mono_inact + 9 b0261 [aa] + b0261_mRNA_2 + 9 GDP C10H12N5O11P2 + 27 H+ + 27 Phosphate + 9 rib_70 + 9 serV_tRNA. tl_term_b0261_9_rib2, no gene assigned.
- 19 RF1_mono + 19 RF3_mono.GDP + 19 Rrf_mono + rib_70_elo2_b0273_19_cplx <-> tl_term_b0273_19_rib_cplx. tl_term_b0273_19_rib1, no gene assigned.
- 19 GTP C10H12N5O14P3 + 38 H2O + tl_term_b0273_19_rib_cplx -> 19 EF-G.GDP + 19 EF-Tu.GDP + 19 RF1_mono_inact + 19 RF3_mono.GDP_inact + 19 Rrf_mono_inact + 19 b0273 [aa] + b0273_mRNA_2 + 19 GDP C10H12N5O11P2 + 19 glu1_tRNA + 57 H+ + 57 Phosphate + 19 rib_70. tl_term_b0273_19_rib2, no gene assigned.
- b0273_mRNA_2 -> b0273_mRNA_1 + b0273_min_slack + b0273_max_slack. b0273_CONV2, no gene assigned.
- RF1_mono + RF3_mono.GDP + Rrf_mono + rib_70_elo2_b0273_1_cplx <-> tl_term_b0273_1_rib_cplx. tl_term_b0273_1_rib1, no gene assigned.
- GTP C10H12N5O14P3 + 2 H2O + tl_term_b0273_1_rib_cplx -> EF-G.GDP + EF-Tu.GDP + RF1_mono_inact + RF3_mono.GDP_inact + Rrf_mono_inact + b0273 [aa] + b0273_mRNA_2 + GDP C10H12N5O11P2 + glu1_tRNA + 3 H+ + 3 Phosphate + rib_70. tl_term_b0273_1_rib2, no gene assigned.
- 9 RF1_mono + 9 RF3_mono.GDP + 9 Rrf_mono + rib_70_elo2_b0273_9_cplx <-> tl_term_b0273_9_rib_cplx. tl_term_b0273_9_rib1, no gene assigned.
- 9 GTP C10H12N5O14P3 + 18 H2O + tl_term_b0273_9_rib_cplx -> 9 EF-G.GDP + 9 EF-Tu.GDP + 9 RF1_mono_inact + 9 RF3_mono.GDP_inact + 9 Rrf_mono_inact + 9 b0273 [aa] + b0273_mRNA_2 + 9 GDP C10H12N5O11P2 + 9 glu1_tRNA + 27 H+ + 27 Phosphate + 9 rib_70. tl_term_b0273_9_rib2, no gene assigned.
- 16 RF1_mono + 16 RF3_mono.GDP + 16 Rrf_mono + rib_70_elo2_b0311_16_cplx <-> tl_term_b0311_16_rib_cplx. tl_term_b0311_16_rib1, no gene assigned.
- 16 GTP C10H12N5O14P3 + 32 H2O + tl_term_b0311_16_rib_cplx -> 16 EF-G.GDP + 16 EF-Tu.GDP + 16 RF1_mono_inact + 16 RF3_mono.GDP_inact + 16 Rrf_mono_inact + 16 b0311 [aa] + b0311_mRNA_2 + 16 GDP C10H12N5O11P2 + 48 H+ + 16 lys1_tRNA + 48 Phosphate + 16 rib_70. tl_term_b0311_16_rib2, no gene assigned.
- b0311_mRNA_2 -> b0311_mRNA_1 + b0311_min_slack + b0311_max_slack. b0311_CONV2, no gene assigned.
- RF1_mono + RF3_mono.GDP + Rrf_mono + rib_70_elo2_b0311_1_cplx <-> tl_term_b0311_1_rib_cplx. tl_term_b0311_1_rib1, no gene assigned.
- GTP C10H12N5O14P3 + 2 H2O + tl_term_b0311_1_rib_cplx -> EF-G.GDP + EF-Tu.GDP + RF1_mono_inact + RF3_mono.GDP_inact + Rrf_mono_inact + b0311 [aa] + b0311_mRNA_2 + GDP C10H12N5O11P2 + 3 H+ + lys1_tRNA + 3 Phosphate + rib_70. tl_term_b0311_1_rib2, no gene assigned.
- 32 RF1_mono + 32 RF3_mono.GDP + 32 Rrf_mono + rib_70_elo2_b0311_32_cplx <-> tl_term_b0311_32_rib_cplx. tl_term_b0311_32_rib1, no gene assigned.
- 32 GTP C10H12N5O14P3 + 64 H2O + tl_term_b0311_32_rib_cplx -> 32 EF-G.GDP + 32 EF-Tu.GDP + 32 RF1_mono_inact + 32 RF3_mono.GDP_inact + 32 Rrf_mono_inact + 32 b0311 [aa] + b0311_mRNA_2 + 32 GDP C10H12N5O11P2 + 96 H+ + 32 lys1_tRNA + 96 Phosphate + 32 rib_70. tl_term_b0311_32_rib2, no gene assigned.
- 14 RF1_mono + 14 RF3_mono.GDP + 14 Rrf_mono + rib_70_elo2_b0312_14_cplx <-> tl_term_b0312_14_rib_cplx. tl_term_b0312_14_rib1, no gene assigned.
- 14 GTP C10H12N5O14P3 + 28 H2O + tl_term_b0312_14_rib_cplx -> 14 EF-G.GDP + 14 EF-Tu.GDP + 14 RF1_mono_inact + 14 RF3_mono.GDP_inact + 14 Rrf_mono_inact + 14 b0312 [aa] + b0312_mRNA_2 + 14 GDP C10H12N5O11P2 + 42 H+ + 14 phe1_tRNA + 42 Phosphate + 14 rib_70. tl_term_b0312_14_rib2, no gene assigned.
- b0312_mRNA_2 -> b0312_mRNA_1 + b0312_min_slack + b0312_max_slack. b0312_CONV2, no gene assigned.
- 14 RF2_mono + 14 RF3_mono.GDP + 14 Rrf_mono + rib_70_elo2_b0312_14_cplx <-> tl_term_b0312_14_rib_cplx2. tl_term_b0312_14_rib_RF2_1, no gene assigned.
- 14 GTP C10H12N5O14P3 + 28 H2O + tl_term_b0312_14_rib_cplx2 -> 14 EF-G.GDP + 14 EF-Tu.GDP + 14 RF2_mono_inact + 14 RF3_mono.GDP_inact + 14 Rrf_mono_inact + 14 b0312 [aa] + b0312_mRNA_2 + 14 GDP C10H12N5O11P2 + 42 H+ + 14 phe1_tRNA + 42 Phosphate + 14 rib_70. tl_term_b0312_14_rib_RF2_2, no gene assigned.
- RF1_mono + RF3_mono.GDP + Rrf_mono + rib_70_elo2_b0312_1_cplx <-> tl_term_b0312_1_rib_cplx. tl_term_b0312_1_rib1, no gene assigned.
- GTP C10H12N5O14P3 + 2 H2O + tl_term_b0312_1_rib_cplx -> EF-G.GDP + EF-Tu.GDP + RF1_mono_inact + RF3_mono.GDP_inact + Rrf_mono_inact + b0312 [aa] + b0312_mRNA_2 + GDP C10H12N5O11P2 + 3 H+ + phe1_tRNA + 3 Phosphate + rib_70. tl_term_b0312_1_rib2, no gene assigned.
- RF2_mono + RF3_mono.GDP + Rrf_mono + rib_70_elo2_b0312_1_cplx <-> tl_term_b0312_1_rib_cplx2. tl_term_b0312_1_rib_RF2_1, no gene assigned.
- GTP C10H12N5O14P3 + 2 H2O + tl_term_b0312_1_rib_cplx2 -> EF-G.GDP + EF-Tu.GDP + RF2_mono_inact + RF3_mono.GDP_inact + Rrf_mono_inact + b0312 [aa] + b0312_mRNA_2 + GDP C10H12N5O11P2 + 3 H+ + phe1_tRNA + 3 Phosphate + rib_70. tl_term_b0312_1_rib_RF2_2, no gene assigned.
- 28 RF1_mono + 28 RF3_mono.GDP + 28 Rrf_mono + rib_70_elo2_b0312_28_cplx <-> tl_term_b0312_28_rib_cplx. tl_term_b0312_28_rib1, no gene assigned.
- 28 GTP C10H12N5O14P3 + 56 H2O + tl_term_b0312_28_rib_cplx -> 28 EF-G.GDP + 28 EF-Tu.GDP + 28 RF1_mono_inact + 28 RF3_mono.GDP_inact + 28 Rrf_mono_inact + 28 b0312 [aa] + b0312_mRNA_2 + 28 GDP C10H12N5O11P2 + 84 H+ + 28 phe1_tRNA + 84 Phosphate + 28 rib_70. tl_term_b0312_28_rib2, no gene assigned.
- 28 RF2_mono + 28 RF3_mono.GDP + 28 Rrf_mono + rib_70_elo2_b0312_28_cplx <-> tl_term_b0312_28_rib_cplx2. tl_term_b0312_28_rib_RF2_1, no gene assigned.
- 28 GTP C10H12N5O14P3 + 56 H2O + tl_term_b0312_28_rib_cplx2 -> 28 EF-G.GDP + 28 EF-Tu.GDP + 28 RF2_mono_inact + 28 RF3_mono.GDP_inact + 28 Rrf_mono_inact + 28 b0312 [aa] + b0312_mRNA_2 + 28 GDP C10H12N5O11P2 + 84 H+ + 28 phe1_tRNA + 84 Phosphate + 28 rib_70. tl_term_b0312_28_rib_RF2_2, no gene assigned.
- 11 RF1_mono + 11 RF3_mono.GDP + 11 Rrf_mono + rib_70_elo2_b0313_11_cplx <-> tl_term_b0313_11_rib_cplx. tl_term_b0313_11_rib1, no gene assigned.
- 11 GTP C10H12N5O14P3 + 22 H2O + tl_term_b0313_11_rib_cplx -> 11 EF-G.GDP + 11 EF-Tu.GDP + 11 RF1_mono_inact + 11 RF3_mono.GDP_inact + 11 Rrf_mono_inact + 11 asp1_tRNA + 11 b0313 [aa] + b0313_mRNA_2 + 11 GDP C10H12N5O11P2 + 33 H+ + 33 Phosphate + 11 rib_70. tl_term_b0313_11_rib2, no gene assigned.
- b0313_mRNA_2 -> b0313_mRNA_1 + b0313_min_slack + b0313_max_slack. b0313_CONV2, no gene assigned.
- 11 RF2_mono + 11 RF3_mono.GDP + 11 Rrf_mono + rib_70_elo2_b0313_11_cplx <-> tl_term_b0313_11_rib_cplx2. tl_term_b0313_11_rib_RF2_1, no gene assigned.
- 11 GTP C10H12N5O14P3 + 22 H2O + tl_term_b0313_11_rib_cplx2 -> 11 EF-G.GDP + 11 EF-Tu.GDP + 11 RF2_mono_inact + 11 RF3_mono.GDP_inact + 11 Rrf_mono_inact + 11 asp1_tRNA + 11 b0313 [aa] + b0313_mRNA_2 + 11 GDP C10H12N5O11P2 + 33 H+ + 33 Phosphate + 11 rib_70. tl_term_b0313_11_rib_RF2_2, no gene assigned.
- RF1_mono + RF3_mono.GDP + Rrf_mono + rib_70_elo2_b0313_1_cplx <-> tl_term_b0313_1_rib_cplx. tl_term_b0313_1_rib1, no gene assigned.
- GTP C10H12N5O14P3 + 2 H2O + tl_term_b0313_1_rib_cplx -> EF-G.GDP + EF-Tu.GDP + RF1_mono_inact + RF3_mono.GDP_inact + Rrf_mono_inact + asp1_tRNA + b0313 [aa] + b0313_mRNA_2 + GDP C10H12N5O11P2 + 3 H+ + 3 Phosphate + rib_70. tl_term_b0313_1_rib2, no gene assigned.
- RF2_mono + RF3_mono.GDP + Rrf_mono + rib_70_elo2_b0313_1_cplx <-> tl_term_b0313_1_rib_cplx2. tl_term_b0313_1_rib_RF2_1, no gene assigned.
- GTP C10H12N5O14P3 + 2 H2O + tl_term_b0313_1_rib_cplx2 -> EF-G.GDP + EF-Tu.GDP + RF2_mono_inact + RF3_mono.GDP_inact + Rrf_mono_inact + asp1_tRNA + b0313 [aa] + b0313_mRNA_2 + GDP C10H12N5O11P2 + 3 H+ + 3 Phosphate + rib_70. tl_term_b0313_1_rib_RF2_2, no gene assigned.
- 5 RF1_mono + 5 RF3_mono.GDP + 5 Rrf_mono + rib_70_elo2_b0313_5_cplx <-> tl_term_b0313_5_rib_cplx. tl_term_b0313_5_rib1, no gene assigned.
- 5 GTP C10H12N5O14P3 + 10 H2O + tl_term_b0313_5_rib_cplx -> 5 EF-G.GDP + 5 EF-Tu.GDP + 5 RF1_mono_inact + 5 RF3_mono.GDP_inact + 5 Rrf_mono_inact + 5 asp1_tRNA + 5 b0313 [aa] + b0313_mRNA_2 + 5 GDP C10H12N5O11P2 + 15 H+ + 15 Phosphate + 5 rib_70. tl_term_b0313_5_rib2, no gene assigned.
- 5 RF2_mono + 5 RF3_mono.GDP + 5 Rrf_mono + rib_70_elo2_b0313_5_cplx <-> tl_term_b0313_5_rib_cplx2. tl_term_b0313_5_rib_RF2_1, no gene assigned.
- 5 GTP C10H12N5O14P3 + 10 H2O + tl_term_b0313_5_rib_cplx2 -> 5 EF-G.GDP + 5 EF-Tu.GDP + 5 RF2_mono_inact + 5 RF3_mono.GDP_inact + 5 Rrf_mono_inact + 5 asp1_tRNA + 5 b0313 [aa] + b0313_mRNA_2 + 5 GDP C10H12N5O11P2 + 15 H+ + 15 Phosphate + 5 rib_70. tl_term_b0313_5_rib_RF2_2, no gene assigned.
- 19 RF1_mono + 19 RF3_mono.GDP + 19 Rrf_mono + rib_70_elo2_b0314_19_cplx <-> tl_term_b0314_19_rib_cplx. tl_term_b0314_19_rib1, no gene assigned.
- 19 GTP C10H12N5O14P3 + 38 H2O + tl_term_b0314_19_rib_cplx -> 19 EF-G.GDP + 19 EF-Tu.GDP + 19 RF1_mono_inact + 19 RF3_mono.GDP_inact + 19 Rrf_mono_inact + 19 ala1_tRNA + 19 b0314 [aa] + b0314_mRNA_2 + 19 GDP C10H12N5O11P2 + 57 H+ + 57 Phosphate + 19 rib_70. tl_term_b0314_19_rib2, no gene assigned.
- b0314_mRNA_2 -> b0314_mRNA_1 + b0314_min_slack + b0314_max_slack. b0314_CONV2, no gene assigned.
- RF1_mono + RF3_mono.GDP + Rrf_mono + rib_70_elo2_b0314_1_cplx <-> tl_term_b0314_1_rib_cplx. tl_term_b0314_1_rib1, no gene assigned.
- GTP C10H12N5O14P3 + 2 H2O + tl_term_b0314_1_rib_cplx -> EF-G.GDP + EF-Tu.GDP + RF1_mono_inact + RF3_mono.GDP_inact + Rrf_mono_inact + ala1_tRNA + b0314 [aa] + b0314_mRNA_2 + GDP C10H12N5O11P2 + 3 H+ + 3 Phosphate + rib_70. tl_term_b0314_1_rib2, no gene assigned.
- 39 RF1_mono + 39 RF3_mono.GDP + 39 Rrf_mono + rib_70_elo2_b0314_39_cplx <-> tl_term_b0314_39_rib_cplx. tl_term_b0314_39_rib1, no gene assigned.
- 39 GTP C10H12N5O14P3 + 78 H2O + tl_term_b0314_39_rib_cplx -> 39 EF-G.GDP + 39 EF-Tu.GDP + 39 RF1_mono_inact + 39 RF3_mono.GDP_inact + 39 Rrf_mono_inact + 39 ala1_tRNA + 39 b0314 [aa] + b0314_mRNA_2 + 39 GDP C10H12N5O11P2 + 117 H+ + 117 Phosphate + 39 rib_70. tl_term_b0314_39_rib2, no gene assigned.
- 18 RF1_mono + 18 RF3_mono.GDP + 18 Rrf_mono + rib_70_elo2_b0323_18_cplx <-> tl_term_b0323_18_rib_cplx. tl_term_b0323_18_rib1, no gene assigned.
- 18 GTP C10H12N5O14P3 + 36 H2O + tl_term_b0323_18_rib_cplx -> 18 EF-G.GDP + 18 EF-Tu.GDP + 18 RF1_mono_inact + 18 RF3_mono.GDP_inact + 18 Rrf_mono_inact + 18 b0323 [aa] + b0323_mRNA_2 + 18 GDP C10H12N5O11P2 + 54 H+ + 54 Phosphate + 18 rib_70 + 18 thr3_tRNA. tl_term_b0323_18_rib2, no gene assigned.
- b0323_mRNA_2 -> b0323_mRNA_1 + b0323_min_slack + b0323_max_slack. b0323_CONV2, no gene assigned.
- 18 RF2_mono + 18 RF3_mono.GDP + 18 Rrf_mono + rib_70_elo2_b0323_18_cplx <-> tl_term_b0323_18_rib_cplx2. tl_term_b0323_18_rib_RF2_1, no gene assigned.
- 18 GTP C10H12N5O14P3 + 36 H2O + tl_term_b0323_18_rib_cplx2 -> 18 EF-G.GDP + 18 EF-Tu.GDP + 18 RF2_mono_inact + 18 RF3_mono.GDP_inact + 18 Rrf_mono_inact + 18 b0323 [aa] + b0323_mRNA_2 + 18 GDP C10H12N5O11P2 + 54 H+ + 54 Phosphate + 18 rib_70 + 18 thr3_tRNA. tl_term_b0323_18_rib_RF2_2, no gene assigned.
- RF1_mono + RF3_mono.GDP + Rrf_mono + rib_70_elo2_b0323_1_cplx <-> tl_term_b0323_1_rib_cplx. tl_term_b0323_1_rib1, no gene assigned.
- GTP C10H12N5O14P3 + 2 H2O + tl_term_b0323_1_rib_cplx -> EF-G.GDP + EF-Tu.GDP + RF1_mono_inact + RF3_mono.GDP_inact + Rrf_mono_inact + b0323 [aa] + b0323_mRNA_2 + GDP C10H12N5O11P2 + 3 H+ + 3 Phosphate + rib_70 + thr3_tRNA. tl_term_b0323_1_rib2, no gene assigned.
- RF2_mono + RF3_mono.GDP + Rrf_mono + rib_70_elo2_b0323_1_cplx <-> tl_term_b0323_1_rib_cplx2. tl_term_b0323_1_rib_RF2_1, no gene assigned.
- GTP C10H12N5O14P3 + 2 H2O + tl_term_b0323_1_rib_cplx2 -> EF-G.GDP + EF-Tu.GDP + RF2_mono_inact + RF3_mono.GDP_inact + Rrf_mono_inact + b0323 [aa] + b0323_mRNA_2 + GDP C10H12N5O11P2 + 3 H+ + 3 Phosphate + rib_70 + thr3_tRNA. tl_term_b0323_1_rib_RF2_2, no gene assigned.
- 9 RF1_mono + 9 RF3_mono.GDP + 9 Rrf_mono + rib_70_elo2_b0323_9_cplx <-> tl_term_b0323_9_rib_cplx. tl_term_b0323_9_rib1, no gene assigned.
- 9 GTP C10H12N5O14P3 + 18 H2O + tl_term_b0323_9_rib_cplx -> 9 EF-G.GDP + 9 EF-Tu.GDP + 9 RF1_mono_inact + 9 RF3_mono.GDP_inact + 9 Rrf_mono_inact + 9 b0323 [aa] + b0323_mRNA_2 + 9 GDP C10H12N5O11P2 + 27 H+ + 27 Phosphate + 9 rib_70 + 9 thr3_tRNA. tl_term_b0323_9_rib2, no gene assigned.
- 9 RF2_mono + 9 RF3_mono.GDP + 9 Rrf_mono + rib_70_elo2_b0323_9_cplx <-> tl_term_b0323_9_rib_cplx2. tl_term_b0323_9_rib_RF2_1, no gene assigned.
- 9 GTP C10H12N5O14P3 + 18 H2O + tl_term_b0323_9_rib_cplx2 -> 9 EF-G.GDP + 9 EF-Tu.GDP + 9 RF2_mono_inact + 9 RF3_mono.GDP_inact + 9 Rrf_mono_inact + 9 b0323 [aa] + b0323_mRNA_2 + 9 GDP C10H12N5O11P2 + 27 H+ + 27 Phosphate + 9 rib_70 + 9 thr3_tRNA. tl_term_b0323_9_rib_RF2_2, no gene assigned.
- 13 RF1_mono + 13 RF3_mono.GDP + 13 Rrf_mono + rib_70_elo2_b0324_13_cplx <-> tl_term_b0324_13_rib_cplx. tl_term_b0324_13_rib1, no gene assigned.
- 13 GTP C10H12N5O14P3 + 26 H2O + tl_term_b0324_13_rib_cplx -> 13 EF-G.GDP + 13 EF-Tu.GDP + 13 RF1_mono_inact + 13 RF3_mono.GDP_inact + 13 Rrf_mono_inact + 13 b0324 [aa] + b0324_mRNA_2 + 13 GDP C10H12N5O11P2 + 13 gly1_tRNA + 39 H+ + 39 Phosphate + 13 rib_70. tl_term_b0324_13_rib2, no gene assigned.
- b0324_mRNA_2 -> b0324_mRNA_1 + b0324_min_slack + b0324_max_slack. b0324_CONV2, no gene assigned.
- RF1_mono + RF3_mono.GDP + Rrf_mono + rib_70_elo2_b0324_1_cplx <-> tl_term_b0324_1_rib_cplx. tl_term_b0324_1_rib1, no gene assigned.
- GTP C10H12N5O14P3 + 2 H2O + tl_term_b0324_1_rib_cplx -> EF-G.GDP + EF-Tu.GDP + RF1_mono_inact + RF3_mono.GDP_inact + Rrf_mono_inact + b0324 [aa] + b0324_mRNA_2 + GDP C10H12N5O11P2 + gly1_tRNA + 3 H+ + 3 Phosphate + rib_70. tl_term_b0324_1_rib2, no gene assigned.
- 27 RF1_mono + 27 RF3_mono.GDP + 27 Rrf_mono + rib_70_elo2_b0324_27_cplx <-> tl_term_b0324_27_rib_cplx. tl_term_b0324_27_rib1, no gene assigned.
- 27 GTP C10H12N5O14P3 + 54 H2O + tl_term_b0324_27_rib_cplx -> 27 EF-G.GDP + 27 EF-Tu.GDP + 27 RF1_mono_inact + 27 RF3_mono.GDP_inact + 27 Rrf_mono_inact + 27 b0324 [aa] + b0324_mRNA_2 + 27 GDP C10H12N5O11P2 + 27 gly1_tRNA + 81 H+ + 81 Phosphate + 27 rib_70. tl_term_b0324_27_rib2, no gene assigned.
- 17 RF1_mono + 17 RF3_mono.GDP + 17 Rrf_mono + rib_70_elo2_b0331_17_cplx <-> tl_term_b0331_17_rib_cplx. tl_term_b0331_17_rib1, no gene assigned.
- 17 GTP C10H12N5O14P3 + 34 H2O + tl_term_b0331_17_rib_cplx -> 17 EF-G.GDP + 17 EF-Tu.GDP + 17 RF1_mono_inact + 17 RF3_mono.GDP_inact + 17 Rrf_mono_inact + 17 b0331 [aa] + b0331_mRNA_2 + 17 GDP C10H12N5O11P2 + 51 H+ + 17 lys1_tRNA + 51 Phosphate + 17 rib_70. tl_term_b0331_17_rib2, no gene assigned.
- b0331_mRNA_2 -> b0331_mRNA_1 + b0331_min_slack + b0331_max_slack. b0331_CONV2, no gene assigned.
- 17 RF2_mono + 17 RF3_mono.GDP + 17 Rrf_mono + rib_70_elo2_b0331_17_cplx <-> tl_term_b0331_17_rib_cplx2. tl_term_b0331_17_rib_RF2_1, no gene assigned.
- 17 GTP C10H12N5O14P3 + 34 H2O + tl_term_b0331_17_rib_cplx2 -> 17 EF-G.GDP + 17 EF-Tu.GDP + 17 RF2_mono_inact + 17 RF3_mono.GDP_inact + 17 Rrf_mono_inact + 17 b0331 [aa] + b0331_mRNA_2 + 17 GDP C10H12N5O11P2 + 51 H+ + 17 lys1_tRNA + 51 Phosphate + 17 rib_70. tl_term_b0331_17_rib_RF2_2, no gene assigned.
- RF1_mono + RF3_mono.GDP + Rrf_mono + rib_70_elo2_b0331_1_cplx <-> tl_term_b0331_1_rib_cplx. tl_term_b0331_1_rib1, no gene assigned.
- GTP C10H12N5O14P3 + 2 H2O + tl_term_b0331_1_rib_cplx -> EF-G.GDP + EF-Tu.GDP + RF1_mono_inact + RF3_mono.GDP_inact + Rrf_mono_inact + b0331 [aa] + b0331_mRNA_2 + GDP C10H12N5O11P2 + 3 H+ + lys1_tRNA + 3 Phosphate + rib_70. tl_term_b0331_1_rib2, no gene assigned.
- RF2_mono + RF3_mono.GDP + Rrf_mono + rib_70_elo2_b0331_1_cplx <-> tl_term_b0331_1_rib_cplx2. tl_term_b0331_1_rib_RF2_1, no gene assigned.
- GTP C10H12N5O14P3 + 2 H2O + tl_term_b0331_1_rib_cplx2 -> EF-G.GDP + EF-Tu.GDP + RF2_mono_inact + RF3_mono.GDP_inact + Rrf_mono_inact + b0331 [aa] + b0331_mRNA_2 + GDP C10H12N5O11P2 + 3 H+ + lys1_tRNA + 3 Phosphate + rib_70. tl_term_b0331_1_rib_RF2_2, no gene assigned.
- 8 RF1_mono + 8 RF3_mono.GDP + 8 Rrf_mono + rib_70_elo2_b0331_8_cplx <-> tl_term_b0331_8_rib_cplx. tl_term_b0331_8_rib1, no gene assigned.
- 8 GTP C10H12N5O14P3 + 16 H2O + tl_term_b0331_8_rib_cplx -> 8 EF-G.GDP + 8 EF-Tu.GDP + 8 RF1_mono_inact + 8 RF3_mono.GDP_inact + 8 Rrf_mono_inact + 8 b0331 [aa] + b0331_mRNA_2 + 8 GDP C10H12N5O11P2 + 24 H+ + 8 lys1_tRNA + 24 Phosphate + 8 rib_70. tl_term_b0331_8_rib2, no gene assigned.
- 8 RF2_mono + 8 RF3_mono.GDP + 8 Rrf_mono + rib_70_elo2_b0331_8_cplx <-> tl_term_b0331_8_rib_cplx2. tl_term_b0331_8_rib_RF2_1, no gene assigned.
- 8 GTP C10H12N5O14P3 + 16 H2O + tl_term_b0331_8_rib_cplx2 -> 8 EF-G.GDP + 8 EF-Tu.GDP + 8 RF2_mono_inact + 8 RF3_mono.GDP_inact + 8 Rrf_mono_inact + 8 b0331 [aa] + b0331_mRNA_2 + 8 GDP C10H12N5O11P2 + 24 H+ + 8 lys1_tRNA + 24 Phosphate + 8 rib_70. tl_term_b0331_8_rib_RF2_2, no gene assigned.
- 11 RF1_mono + 11 RF3_mono.GDP + 11 Rrf_mono + rib_70_elo2_b0333_11_cplx <-> tl_term_b0333_11_rib_cplx. tl_term_b0333_11_rib1, no gene assigned.
- 11 GTP C10H12N5O14P3 + 22 H2O + tl_term_b0333_11_rib_cplx -> 11 EF-G.GDP + 11 EF-Tu.GDP + 11 RF1_mono_inact + 11 RF3_mono.GDP_inact + 11 Rrf_mono_inact + 11 b0333 [aa] + b0333_mRNA_2 + 11 GDP C10H12N5O11P2 + 11 gln1_tRNA + 33 H+ + 33 Phosphate + 11 rib_70. tl_term_b0333_11_rib2, no gene assigned.
- b0333_mRNA_2 -> b0333_mRNA_1 + b0333_min_slack + b0333_max_slack. b0333_CONV2, no gene assigned.
- 11 RF2_mono + 11 RF3_mono.GDP + 11 Rrf_mono + rib_70_elo2_b0333_11_cplx <-> tl_term_b0333_11_rib_cplx2. tl_term_b0333_11_rib_RF2_1, no gene assigned.
- 11 GTP C10H12N5O14P3 + 22 H2O + tl_term_b0333_11_rib_cplx2 -> 11 EF-G.GDP + 11 EF-Tu.GDP + 11 RF2_mono_inact + 11 RF3_mono.GDP_inact + 11 Rrf_mono_inact + 11 b0333 [aa] + b0333_mRNA_2 + 11 GDP C10H12N5O11P2 + 11 gln1_tRNA + 33 H+ + 33 Phosphate + 11 rib_70. tl_term_b0333_11_rib_RF2_2, no gene assigned.
- RF1_mono + RF3_mono.GDP + Rrf_mono + rib_70_elo2_b0333_1_cplx <-> tl_term_b0333_1_rib_cplx. tl_term_b0333_1_rib1, no gene assigned.
- GTP C10H12N5O14P3 + 2 H2O + tl_term_b0333_1_rib_cplx -> EF-G.GDP + EF-Tu.GDP + RF1_mono_inact + RF3_mono.GDP_inact + Rrf_mono_inact + b0333 [aa] + b0333_mRNA_2 + GDP C10H12N5O11P2 + gln1_tRNA + 3 H+ + 3 Phosphate + rib_70. tl_term_b0333_1_rib2, no gene assigned.
- RF2_mono + RF3_mono.GDP + Rrf_mono + rib_70_elo2_b0333_1_cplx <-> tl_term_b0333_1_rib_cplx2. tl_term_b0333_1_rib_RF2_1, no gene assigned.
- GTP C10H12N5O14P3 + 2 H2O + tl_term_b0333_1_rib_cplx2 -> EF-G.GDP + EF-Tu.GDP + RF2_mono_inact + RF3_mono.GDP_inact + Rrf_mono_inact + b0333 [aa] + b0333_mRNA_2 + GDP C10H12N5O11P2 + gln1_tRNA + 3 H+ + 3 Phosphate + rib_70. tl_term_b0333_1_rib_RF2_2, no gene assigned.
- 22 RF1_mono + 22 RF3_mono.GDP + 22 Rrf_mono + rib_70_elo2_b0333_22_cplx <-> tl_term_b0333_22_rib_cplx. tl_term_b0333_22_rib1, no gene assigned.
- 22 GTP C10H12N5O14P3 + 44 H2O + tl_term_b0333_22_rib_cplx -> 22 EF-G.GDP + 22 EF-Tu.GDP + 22 RF1_mono_inact + 22 RF3_mono.GDP_inact + 22 Rrf_mono_inact + 22 b0333 [aa] + b0333_mRNA_2 + 22 GDP C10H12N5O11P2 + 22 gln1_tRNA + 66 H+ + 66 Phosphate + 22 rib_70. tl_term_b0333_22_rib2, no gene assigned.
- 22 RF2_mono + 22 RF3_mono.GDP + 22 Rrf_mono + rib_70_elo2_b0333_22_cplx <-> tl_term_b0333_22_rib_cplx2. tl_term_b0333_22_rib_RF2_1, no gene assigned.
- 22 GTP C10H12N5O14P3 + 44 H2O + tl_term_b0333_22_rib_cplx2 -> 22 EF-G.GDP + 22 EF-Tu.GDP + 22 RF2_mono_inact + 22 RF3_mono.GDP_inact + 22 Rrf_mono_inact + 22 b0333 [aa] + b0333_mRNA_2 + 22 GDP C10H12N5O11P2 + 22 gln1_tRNA + 66 H+ + 66 Phosphate + 22 rib_70. tl_term_b0333_22_rib_RF2_2, no gene assigned.
- 14 RF1_mono + 14 RF3_mono.GDP + 14 Rrf_mono + rib_70_elo2_b0334_14_cplx <-> tl_term_b0334_14_rib_cplx. tl_term_b0334_14_rib1, no gene assigned.
- 14 GTP C10H12N5O14P3 + 28 H2O + tl_term_b0334_14_rib_cplx -> 14 EF-G.GDP + 14 EF-Tu.GDP + 14 RF1_mono_inact + 14 RF3_mono.GDP_inact + 14 Rrf_mono_inact + 14 b0334 [aa] + b0334_mRNA_2 + 14 GDP C10H12N5O11P2 + 42 H+ + 14 ile1_tRNA + 42 Phosphate + 14 rib_70. tl_term_b0334_14_rib2, no gene assigned.
- b0334_mRNA_2 -> b0334_mRNA_1 + b0334_min_slack + b0334_max_slack. b0334_CONV2, no gene assigned.
- 14 RF2_mono + 14 RF3_mono.GDP + 14 Rrf_mono + rib_70_elo2_b0334_14_cplx <-> tl_term_b0334_14_rib_cplx2. tl_term_b0334_14_rib_RF2_1, no gene assigned.
- 14 GTP C10H12N5O14P3 + 28 H2O + tl_term_b0334_14_rib_cplx2 -> 14 EF-G.GDP + 14 EF-Tu.GDP + 14 RF2_mono_inact + 14 RF3_mono.GDP_inact + 14 Rrf_mono_inact + 14 b0334 [aa] + b0334_mRNA_2 + 14 GDP C10H12N5O11P2 + 42 H+ + 14 ile1_tRNA + 42 Phosphate + 14 rib_70. tl_term_b0334_14_rib_RF2_2, no gene assigned.
- RF1_mono + RF3_mono.GDP + Rrf_mono + rib_70_elo2_b0334_1_cplx <-> tl_term_b0334_1_rib_cplx. tl_term_b0334_1_rib1, no gene assigned.
- GTP C10H12N5O14P3 + 2 H2O + tl_term_b0334_1_rib_cplx -> EF-G.GDP + EF-Tu.GDP + RF1_mono_inact + RF3_mono.GDP_inact + Rrf_mono_inact + b0334 [aa] + b0334_mRNA_2 + GDP C10H12N5O11P2 + 3 H+ + ile1_tRNA + 3 Phosphate + rib_70. tl_term_b0334_1_rib2, no gene assigned.
- RF2_mono + RF3_mono.GDP + Rrf_mono + rib_70_elo2_b0334_1_cplx <-> tl_term_b0334_1_rib_cplx2. tl_term_b0334_1_rib_RF2_1, no gene assigned.
- GTP C10H12N5O14P3 + 2 H2O + tl_term_b0334_1_rib_cplx2 -> EF-G.GDP + EF-Tu.GDP + RF2_mono_inact + RF3_mono.GDP_inact + Rrf_mono_inact + b0334 [aa] + b0334_mRNA_2 + GDP C10H12N5O11P2 + 3 H+ + ile1_tRNA + 3 Phosphate + rib_70. tl_term_b0334_1_rib_RF2_2, no gene assigned.
- 28 RF1_mono + 28 RF3_mono.GDP + 28 Rrf_mono + rib_70_elo2_b0334_28_cplx <-> tl_term_b0334_28_rib_cplx. tl_term_b0334_28_rib1, no gene assigned.
- 28 GTP C10H12N5O14P3 + 56 H2O + tl_term_b0334_28_rib_cplx -> 28 EF-G.GDP + 28 EF-Tu.GDP + 28 RF1_mono_inact + 28 RF3_mono.GDP_inact + 28 Rrf_mono_inact + 28 b0334 [aa] + b0334_mRNA_2 + 28 GDP C10H12N5O11P2 + 84 H+ + 28 ile1_tRNA + 84 Phosphate + 28 rib_70. tl_term_b0334_28_rib2, no gene assigned.
- 28 RF2_mono + 28 RF3_mono.GDP + 28 Rrf_mono + rib_70_elo2_b0334_28_cplx <-> tl_term_b0334_28_rib_cplx2. tl_term_b0334_28_rib_RF2_1, no gene assigned.
- 28 GTP C10H12N5O14P3 + 56 H2O + tl_term_b0334_28_rib_cplx2 -> 28 EF-G.GDP + 28 EF-Tu.GDP + 28 RF2_mono_inact + 28 RF3_mono.GDP_inact + 28 Rrf_mono_inact + 28 b0334 [aa] + b0334_mRNA_2 + 28 GDP C10H12N5O11P2 + 84 H+ + 28 ile1_tRNA + 84 Phosphate + 28 rib_70. tl_term_b0334_28_rib_RF2_2, no gene assigned.
- 18 RF2_mono + 18 RF3_mono.GDP + 18 Rrf_mono + rib_70_elo2_b0335_18_cplx <-> tl_term_b0335_18_rib_cplx. tl_term_b0335_18_rib1, no gene assigned.
- 18 GTP C10H12N5O14P3 + 36 H2O + tl_term_b0335_18_rib_cplx -> 18 EF-G.GDP + 18 EF-Tu.GDP + 18 RF2_mono_inact + 18 RF3_mono.GDP_inact + 18 Rrf_mono_inact + 18 b0335 [aa] + b0335_mRNA_2 + 18 GDP C10H12N5O11P2 + 18 glu1_tRNA + 54 H+ + 54 Phosphate + 18 rib_70. tl_term_b0335_18_rib2, no gene assigned.
- b0335_mRNA_2 -> b0335_mRNA_1 + b0335_min_slack + b0335_max_slack. b0335_CONV2, no gene assigned.
- RF2_mono + RF3_mono.GDP + Rrf_mono + rib_70_elo2_b0335_1_cplx <-> tl_term_b0335_1_rib_cplx. tl_term_b0335_1_rib1, no gene assigned.
- GTP C10H12N5O14P3 + 2 H2O + tl_term_b0335_1_rib_cplx -> EF-G.GDP + EF-Tu.GDP + RF2_mono_inact + RF3_mono.GDP_inact + Rrf_mono_inact + b0335 [aa] + b0335_mRNA_2 + GDP C10H12N5O11P2 + glu1_tRNA + 3 H+ + 3 Phosphate + rib_70. tl_term_b0335_1_rib2, no gene assigned.
- 36 RF2_mono + 36 RF3_mono.GDP + 36 Rrf_mono + rib_70_elo2_b0335_36_cplx <-> tl_term_b0335_36_rib_cplx. tl_term_b0335_36_rib1, no gene assigned.
- 36 GTP C10H12N5O14P3 + 72 H2O + tl_term_b0335_36_rib_cplx -> 36 EF-G.GDP + 36 EF-Tu.GDP + 36 RF2_mono_inact + 36 RF3_mono.GDP_inact + 36 Rrf_mono_inact + 36 b0335 [aa] + b0335_mRNA_2 + 36 GDP C10H12N5O11P2 + 36 glu1_tRNA + 108 H+ + 108 Phosphate + 36 rib_70. tl_term_b0335_36_rib2, no gene assigned.
- 12 RF1_mono + 12 RF3_mono.GDP + 12 Rrf_mono + rib_70_elo2_b0336_12_cplx <-> tl_term_b0336_12_rib_cplx. tl_term_b0336_12_rib1, no gene assigned.
- 12 GTP C10H12N5O14P3 + 24 H2O + tl_term_b0336_12_rib_cplx -> 12 EF-G.GDP + 12 EF-Tu.GDP + 12 RF1_mono_inact + 12 RF3_mono.GDP_inact + 12 Rrf_mono_inact + 12 b0336 [aa] + b0336_mRNA_2 + 12 GDP C10H12N5O11P2 + 12 glu1_tRNA + 36 H+ + 36 Phosphate + 12 rib_70. tl_term_b0336_12_rib2, no gene assigned.
- b0336_mRNA_2 -> b0336_mRNA_1 + b0336_min_slack + b0336_max_slack. b0336_CONV2, no gene assigned.
- 12 RF2_mono + 12 RF3_mono.GDP + 12 Rrf_mono + rib_70_elo2_b0336_12_cplx <-> tl_term_b0336_12_rib_cplx2. tl_term_b0336_12_rib_RF2_1, no gene assigned.
- 12 GTP C10H12N5O14P3 + 24 H2O + tl_term_b0336_12_rib_cplx2 -> 12 EF-G.GDP + 12 EF-Tu.GDP + 12 RF2_mono_inact + 12 RF3_mono.GDP_inact + 12 Rrf_mono_inact + 12 b0336 [aa] + b0336_mRNA_2 + 12 GDP C10H12N5O11P2 + 12 glu1_tRNA + 36 H+ + 36 Phosphate + 12 rib_70. tl_term_b0336_12_rib_RF2_2, no gene assigned.
- RF1_mono + RF3_mono.GDP + Rrf_mono + rib_70_elo2_b0336_1_cplx <-> tl_term_b0336_1_rib_cplx. tl_term_b0336_1_rib1, no gene assigned.
- GTP C10H12N5O14P3 + 2 H2O + tl_term_b0336_1_rib_cplx -> EF-G.GDP + EF-Tu.GDP + RF1_mono_inact + RF3_mono.GDP_inact + Rrf_mono_inact + b0336 [aa] + b0336_mRNA_2 + GDP C10H12N5O11P2 + glu1_tRNA + 3 H+ + 3 Phosphate + rib_70. tl_term_b0336_1_rib2, no gene assigned.
- RF2_mono + RF3_mono.GDP + Rrf_mono + rib_70_elo2_b0336_1_cplx <-> tl_term_b0336_1_rib_cplx2. tl_term_b0336_1_rib_RF2_1, no gene assigned.
- GTP C10H12N5O14P3 + 2 H2O + tl_term_b0336_1_rib_cplx2 -> EF-G.GDP + EF-Tu.GDP + RF2_mono_inact + RF3_mono.GDP_inact + Rrf_mono_inact + b0336 [aa] + b0336_mRNA_2 + GDP C10H12N5O11P2 + glu1_tRNA + 3 H+ + 3 Phosphate + rib_70. tl_term_b0336_1_rib_RF2_2, no gene assigned.
- 24 RF1_mono + 24 RF3_mono.GDP + 24 Rrf_mono + rib_70_elo2_b0336_24_cplx <-> tl_term_b0336_24_rib_cplx. tl_term_b0336_24_rib1, no gene assigned.
- 24 GTP C10H12N5O14P3 + 48 H2O + tl_term_b0336_24_rib_cplx -> 24 EF-G.GDP + 24 EF-Tu.GDP + 24 RF1_mono_inact + 24 RF3_mono.GDP_inact + 24 Rrf_mono_inact + 24 b0336 [aa] + b0336_mRNA_2 + 24 GDP C10H12N5O11P2 + 24 glu1_tRNA + 72 H+ + 72 Phosphate + 24 rib_70. tl_term_b0336_24_rib2, no gene assigned.
- 24 RF2_mono + 24 RF3_mono.GDP + 24 Rrf_mono + rib_70_elo2_b0336_24_cplx <-> tl_term_b0336_24_rib_cplx2. tl_term_b0336_24_rib_RF2_1, no gene assigned.
- 24 GTP C10H12N5O14P3 + 48 H2O + tl_term_b0336_24_rib_cplx2 -> 24 EF-G.GDP + 24 EF-Tu.GDP + 24 RF2_mono_inact + 24 RF3_mono.GDP_inact + 24 Rrf_mono_inact + 24 b0336 [aa] + b0336_mRNA_2 + 24 GDP C10H12N5O11P2 + 24 glu1_tRNA + 72 H+ + 72 Phosphate + 24 rib_70. tl_term_b0336_24_rib_RF2_2, no gene assigned.
- 12 RF1_mono + 12 RF3_mono.GDP + 12 Rrf_mono + rib_70_elo2_b0337_12_cplx <-> tl_term_b0337_12_rib_cplx. tl_term_b0337_12_rib1, no gene assigned.
- 12 GTP C10H12N5O14P3 + 24 H2O + tl_term_b0337_12_rib_cplx -> 12 EF-G.GDP + 12 EF-Tu.GDP + 12 RF1_mono_inact + 12 RF3_mono.GDP_inact + 12 Rrf_mono_inact + 12 arg1_tRNA + 12 b0337 [aa] + b0337_mRNA_2 + 12 GDP C10H12N5O11P2 + 36 H+ + 36 Phosphate + 12 rib_70. tl_term_b0337_12_rib2, no gene assigned.
- b0337_mRNA_2 -> b0337_mRNA_1 + b0337_min_slack + b0337_max_slack. b0337_CONV2, no gene assigned.
- RF1_mono + RF3_mono.GDP + Rrf_mono + rib_70_elo2_b0337_1_cplx <-> tl_term_b0337_1_rib_cplx. tl_term_b0337_1_rib1, no gene assigned.
- GTP C10H12N5O14P3 + 2 H2O + tl_term_b0337_1_rib_cplx -> EF-G.GDP + EF-Tu.GDP + RF1_mono_inact + RF3_mono.GDP_inact + Rrf_mono_inact + arg1_tRNA + b0337 [aa] + b0337_mRNA_2 + GDP C10H12N5O11P2 + 3 H+ + 3 Phosphate + rib_70. tl_term_b0337_1_rib2, no gene assigned.
- 25 RF1_mono + 25 RF3_mono.GDP + 25 Rrf_mono + rib_70_elo2_b0337_25_cplx <-> tl_term_b0337_25_rib_cplx. tl_term_b0337_25_rib1, no gene assigned.
- 25 GTP C10H12N5O14P3 + 50 H2O + tl_term_b0337_25_rib_cplx -> 25 EF-G.GDP + 25 EF-Tu.GDP + 25 RF1_mono_inact + 25 RF3_mono.GDP_inact + 25 Rrf_mono_inact + 25 arg1_tRNA + 25 b0337 [aa] + b0337_mRNA_2 + 25 GDP C10H12N5O11P2 + 75 H+ + 75 Phosphate + 25 rib_70. tl_term_b0337_25_rib2, no gene assigned.
- 12 RF1_mono + 12 RF3_mono.GDP + 12 Rrf_mono + rib_70_elo2_b0339_12_cplx <-> tl_term_b0339_12_rib_cplx. tl_term_b0339_12_rib1, no gene assigned.
- 12 GTP C10H12N5O14P3 + 24 H2O + tl_term_b0339_12_rib_cplx -> 12 EF-G.GDP + 12 EF-Tu.GDP + 12 RF1_mono_inact + 12 RF3_mono.GDP_inact + 12 Rrf_mono_inact + 12 ala1_tRNA + 12 b0339 [aa] + b0339_mRNA_2 + 12 GDP C10H12N5O11P2 + 36 H+ + 36 Phosphate + 12 rib_70. tl_term_b0339_12_rib2, no gene assigned.
- b0339_mRNA_2 -> b0339_mRNA_1 + b0339_min_slack + b0339_max_slack. b0339_CONV2, no gene assigned.
- 12 RF2_mono + 12 RF3_mono.GDP + 12 Rrf_mono + rib_70_elo2_b0339_12_cplx <-> tl_term_b0339_12_rib_cplx2. tl_term_b0339_12_rib_RF2_1, no gene assigned.
- 12 GTP C10H12N5O14P3 + 24 H2O + tl_term_b0339_12_rib_cplx2 -> 12 EF-G.GDP + 12 EF-Tu.GDP + 12 RF2_mono_inact + 12 RF3_mono.GDP_inact + 12 Rrf_mono_inact + 12 ala1_tRNA + 12 b0339 [aa] + b0339_mRNA_2 + 12 GDP C10H12N5O11P2 + 36 H+ + 36 Phosphate + 12 rib_70. tl_term_b0339_12_rib_RF2_2, no gene assigned.
- RF1_mono + RF3_mono.GDP + Rrf_mono + rib_70_elo2_b0339_1_cplx <-> tl_term_b0339_1_rib_cplx. tl_term_b0339_1_rib1, no gene assigned.
- GTP C10H12N5O14P3 + 2 H2O + tl_term_b0339_1_rib_cplx -> EF-G.GDP + EF-Tu.GDP + RF1_mono_inact + RF3_mono.GDP_inact + Rrf_mono_inact + ala1_tRNA + b0339 [aa] + b0339_mRNA_2 + GDP C10H12N5O11P2 + 3 H+ + 3 Phosphate + rib_70. tl_term_b0339_1_rib2, no gene assigned.
- RF2_mono + RF3_mono.GDP + Rrf_mono + rib_70_elo2_b0339_1_cplx <-> tl_term_b0339_1_rib_cplx2. tl_term_b0339_1_rib_RF2_1, no gene assigned.
- GTP C10H12N5O14P3 + 2 H2O + tl_term_b0339_1_rib_cplx2 -> EF-G.GDP + EF-Tu.GDP + RF2_mono_inact + RF3_mono.GDP_inact + Rrf_mono_inact + ala1_tRNA + b0339 [aa] + b0339_mRNA_2 + GDP C10H12N5O11P2 + 3 H+ + 3 Phosphate + rib_70. tl_term_b0339_1_rib_RF2_2, no gene assigned.
- 6 RF1_mono + 6 RF3_mono.GDP + 6 Rrf_mono + rib_70_elo2_b0339_6_cplx <-> tl_term_b0339_6_rib_cplx. tl_term_b0339_6_rib1, no gene assigned.
- 6 GTP C10H12N5O14P3 + 12 H2O + tl_term_b0339_6_rib_cplx -> 6 EF-G.GDP + 6 EF-Tu.GDP + 6 RF1_mono_inact + 6 RF3_mono.GDP_inact + 6 Rrf_mono_inact + 6 ala1_tRNA + 6 b0339 [aa] + b0339_mRNA_2 + 6 GDP C10H12N5O11P2 + 18 H+ + 18 Phosphate + 6 rib_70. tl_term_b0339_6_rib2, no gene assigned.
- 6 RF2_mono + 6 RF3_mono.GDP + 6 Rrf_mono + rib_70_elo2_b0339_6_cplx <-> tl_term_b0339_6_rib_cplx2. tl_term_b0339_6_rib_RF2_1, no gene assigned.
- 6 GTP C10H12N5O14P3 + 12 H2O + tl_term_b0339_6_rib_cplx2 -> 6 EF-G.GDP + 6 EF-Tu.GDP + 6 RF2_mono_inact + 6 RF3_mono.GDP_inact + 6 Rrf_mono_inact + 6 ala1_tRNA + 6 b0339 [aa] + b0339_mRNA_2 + 6 GDP C10H12N5O11P2 + 18 H+ + 18 Phosphate + 6 rib_70. tl_term_b0339_6_rib_RF2_2, no gene assigned.
- RF1_mono + RF3_mono.GDP + Rrf_mono + rib_70_elo2_b0340_1_cplx <-> tl_term_b0340_1_rib_cplx. tl_term_b0340_1_rib1, no gene assigned.
- GTP C10H12N5O14P3 + 2 H2O + tl_term_b0340_1_rib_cplx -> EF-G.GDP + EF-Tu.GDP + RF1_mono_inact + RF3_mono.GDP_inact + Rrf_mono_inact + b0340 [aa] + b0340_mRNA_2 + GDP C10H12N5O11P2 + 3 H+ + phe1_tRNA + 3 Phosphate + rib_70. tl_term_b0340_1_rib2, no gene assigned.
- b0340_mRNA_2 -> b0340_mRNA_1 + b0340_min_slack + b0340_max_slack. b0340_CONV2, no gene assigned.
- 4 RF1_mono + 4 RF3_mono.GDP + 4 Rrf_mono + rib_70_elo2_b0340_4_cplx <-> tl_term_b0340_4_rib_cplx. tl_term_b0340_4_rib1, no gene assigned.
- 4 GTP C10H12N5O14P3 + 8 H2O + tl_term_b0340_4_rib_cplx -> 4 EF-G.GDP + 4 EF-Tu.GDP + 4 RF1_mono_inact + 4 RF3_mono.GDP_inact + 4 Rrf_mono_inact + 4 b0340 [aa] + b0340_mRNA_2 + 4 GDP C10H12N5O11P2 + 12 H+ + 4 phe1_tRNA + 12 Phosphate + 4 rib_70. tl_term_b0340_4_rib2, no gene assigned.
- 9 RF1_mono + 9 RF3_mono.GDP + 9 Rrf_mono + rib_70_elo2_b0340_9_cplx <-> tl_term_b0340_9_rib_cplx. tl_term_b0340_9_rib1, no gene assigned.
- 9 GTP C10H12N5O14P3 + 18 H2O + tl_term_b0340_9_rib_cplx -> 9 EF-G.GDP + 9 EF-Tu.GDP + 9 RF1_mono_inact + 9 RF3_mono.GDP_inact + 9 Rrf_mono_inact + 9 b0340 [aa] + b0340_mRNA_2 + 9 GDP C10H12N5O11P2 + 27 H+ + 9 phe1_tRNA + 27 Phosphate + 9 rib_70. tl_term_b0340_9_rib2, no gene assigned.
- 11 RF1_mono + 11 RF3_mono.GDP + 11 Rrf_mono + rib_70_elo2_b0341_11_cplx <-> tl_term_b0341_11_rib_cplx. tl_term_b0341_11_rib1, no gene assigned.
- 11 GTP C10H12N5O14P3 + 22 H2O + tl_term_b0341_11_rib_cplx -> 11 EF-G.GDP + 11 EF-Tu.GDP + 11 RF1_mono_inact + 11 RF3_mono.GDP_inact + 11 Rrf_mono_inact + 11 ala1_tRNA + 11 b0341 [aa] + b0341_mRNA_2 + 11 GDP C10H12N5O11P2 + 33 H+ + 33 Phosphate + 11 rib_70. tl_term_b0341_11_rib2, no gene assigned.
- b0341_mRNA_2 -> b0341_mRNA_1 + b0341_min_slack + b0341_max_slack. b0341_CONV2, no gene assigned.
- RF1_mono + RF3_mono.GDP + Rrf_mono + rib_70_elo2_b0341_1_cplx <-> tl_term_b0341_1_rib_cplx. tl_term_b0341_1_rib1, no gene assigned.
- GTP C10H12N5O14P3 + 2 H2O + tl_term_b0341_1_rib_cplx -> EF-G.GDP + EF-Tu.GDP + RF1_mono_inact + RF3_mono.GDP_inact + Rrf_mono_inact + ala1_tRNA + b0341 [aa] + b0341_mRNA_2 + GDP C10H12N5O11P2 + 3 H+ + 3 Phosphate + rib_70. tl_term_b0341_1_rib2, no gene assigned.
- 22 RF1_mono + 22 RF3_mono.GDP + 22 Rrf_mono + rib_70_elo2_b0341_22_cplx <-> tl_term_b0341_22_rib_cplx. tl_term_b0341_22_rib1, no gene assigned.
- 22 GTP C10H12N5O14P3 + 44 H2O + tl_term_b0341_22_rib_cplx -> 22 EF-G.GDP + 22 EF-Tu.GDP + 22 RF1_mono_inact + 22 RF3_mono.GDP_inact + 22 Rrf_mono_inact + 22 ala1_tRNA + 22 b0341 [aa] + b0341_mRNA_2 + 22 GDP C10H12N5O11P2 + 66 H+ + 66 Phosphate + 22 rib_70. tl_term_b0341_22_rib2, no gene assigned.